SRR9222279.asm1 (Gibbons-Lab/2021_microbiome_course_data): Sterol Biosynthesis
Organism: an organism or community that the file does not name
7 reactions and 4 genes.
The model file names no subsystems; reactions are grouped by the subsystem or pathway that their identifiers have in BiGG, VMH, KEGG or MetaCyc, so a group may be only a fragment of its pathway.

reaction | equation | compartment | EC | gene rule | PMID
HMGCOAR: Hydroxymethylglutaryl CoA reductase | CoA + R Mevalonate + 2 NADP+ <=> 2 H+ + Hydroxymethylglutaryl CoA + 2 NADPH | cytosol | 1.1.1.34 | k141_29_201 | -
MEVK1: Mevalonate kinase  atp | ATP + R Mevalonate => R 5 Phosphomevalonate + ADP + H+ | cytosol | 2.7.1.36 | k141_29_182 | -
PMEVK: Phosphomevalonate kinase | R 5 Phosphomevalonate + ATP => R 5 Diphosphomevalonate + ADP | cytosol | 2.7.4.2 | k141_29_184 | -
DPMVD: Diphosphomevalonate decarboxylase | R 5 Diphosphomevalonate + ATP => ADP + CO2 + Isopentenyl diphosphate + Phosphate | cytosol | 4.1.1.33 | k141_29_183 | -
MEVK2: Mevalonate kinase  ctp | CTP + R Mevalonate => R 5 Phosphomevalonate + CDP + H+ | cytosol | 2.7.1.36 | k141_29_182 | -
MEVK3: Mevalonate kinase  gtp | GTP + R Mevalonate => R 5 Phosphomevalonate + GDP + H+ | cytosol | 2.7.1.36 | k141_29_182 | -
MEVK4: Mevalonate kinase  utp | R Mevalonate + UTP => R 5 Phosphomevalonate + H+ + UDP | cytosol | 2.7.1.36 | k141_29_182 | -

Genes: k141_29_183, k141_29_201, k141_29_182, k141_29_184